Model Exported from COBRA Toolbox (gibbslab/GSMs): Citrate cycle (TCA cycle)
Organism: an organism or community that the file does not name
16 reactions and 40 genes.
The model file names no subsystems; reactions are grouped by the subsystem or pathway that their identifiers have in BiGG, VMH, KEGG or MetaCyc, so a group may be only a fragment of its pathway.

1. (S)-malate:NAD+ oxidoreductase
   NAD+ + (S)_Malate <=> NADH + H+ + Oxaloacetate  (cytosol)
   Genes: (102577663 and 102585937) or (102606140 and 102586760 and 102595203 and 102586271 and 102598930 and 102594993 and 102601823)

2. Citrate oxaloacetate-lyase ((pro-3S)-CH2COO- -> acetyl-CoA)
   CoA + Citrate <=> H2O + Oxaloacetate + Acetyl_CoA  (cytosol)
   Genes: 102594559 and 102595372 and 102595659

3. ATP:citrate oxaloacetate-lyase ((pro-3S)-CH2COO- ->acetyl-CoA)
   ATP + CoA + Citrate <=> Oxaloacetate + ADP + Orthophosphate + Acetyl_CoA  (cytosol)
   Genes: 102585745 and 102584948 and 102595393 and 102579671 and 102588828 and 102603719

4. Succinate:CoA ligase (GDP-forming)
   Succinate + CoA + GTP <=> Orthophosphate + GDP + Succinyl_CoA  (cytosol)
   Genes: (102590419 and 102594891) or 102577781

5. Succinate:CoA ligase (ADP-forming)
   ATP + Succinate + CoA <=> ADP + Orthophosphate + Succinyl_CoA  (cytosol)

6. Succinate:CoA ligase (GDP-forming)
   Succinate + CoA + ITP <=> Orthophosphate + Succinyl_CoA + IDP  (cytosol)
   Genes: (102590419 and 102594891) or 102577781

7. succinyl-CoA:enzyme N6-(dihydrolipoyl)lysine S-succinyltransferase
   Succinyl_CoA + Enzyme N6_(dihydrolipoyl)lysine <=> CoA + [Dihydrolipoyllysine_residue succinyltransferase] S_succinyldihydrolipoyllysine  (cytosol)
   Genes: 102602931 and 102604382

8. Isocitrate:NAD+ oxidoreductase (decarboxylating)
   NAD+ + Isocitrate => NADH + 2_Oxoglutarate + H+ + CO2  (cytosol)
   Genes: 102589944 and 102592957 and 102602245 and 102603033

9. Oxalosuccinate:NADP+ oxidoreductase (decarboxylating)
   Oxalosuccinate <=> 2_Oxoglutarate + CO2  (cytosol)
   Genes: 102598317 and 102591365 and 102578331

10. 2-Oxoglutarate:Thiamin diphosphate 2-oxidoreductase(decarboxylating
   2_Oxoglutarate + Thiamin diphosphate => CO2 + 3_Carboxy_1_hydroxypropyl_ThPP  (cytosol)
   Genes: 102591883 and 102603826

11. 3-Carboxy-1-hydroxypropyl-ThPP:lipoamde
   Enzyme N6_(lipoyl)lysine + 3_Carboxy_1_hydroxypropyl_ThPP => [Dihydrolipoyllysine_residue succinyltransferase] S_succinyldihydrolipoyllysine + Thiamin diphosphate  (cytosol)
   Genes: 102591883 and 102603826

12. Succinate:ubiquinone oxidoreductase
   Succinate + Ubiquinone <=> Fumarate + Ubiquinol  (cytosol)
   Genes: 102604123 or (102597240 and 102589264 and 102597568)

13. (S)-Malate hydro-lyase
   (S)_Malate <=> H2O + Fumarate  (cytosol)
   Genes: 102579688

14. Isocitrate:NADP+ oxidoreductase (decarboxylating)
   NADP+ + Isocitrate <=> H+ + NADPH + Oxalosuccinate  (cytosol)
   Genes: 102598317 and 102591365 and 102578331

15. isocitrate hydro-lyase
   Isocitrate <=> H2O + cis_Aconitate  (cytosol)
   Genes: 102579951 and 102589351 and 102587698

16. citrate hydro-lyase
   Citrate <=> H2O + cis_Aconitate  (cytosol)
   Genes: 102579951 and 102589351 and 102587698

Genes: 102577663, 102585937, 102606140, 102586760, 102595203, 102586271, 102598930, 102594993, 102601823, 102594559, 102595372, 102595659, 102585745, 102584948, 102595393, 102579671, 102588828, 102603719, 102590419, 102594891, 102577781, 102589944, 102592957, 102602245, 102603033, 102604123, 102597240, 102589264, 102597568, 102602931, 102604382, 102598317, 102591365, 102578331, 102579951, 102589351, 102587698, 102579688, 102591883, 102603826